Pseudomonas_aeruginosa_PAO1_SEED_model (liaochen1988/Source_code_for_Pseudomonas_Metabolomics_Paper): Reactions with no subsystem (part 2 of 3)
Organism: Pseudomonas aeruginosa PAO1
426 reactions and 319 genes.

137. fumarate reductase (rxn08527_c0), EC 1.3.99.1
   Fumarate + Menaquinol 8 <-> Succinate + Menaquinone 8  (cytosol_0)
   Genes: fig|287.6655.peg.1669 or (unknown gene and fig|287.6655.peg.1667 and fig|287.6655.peg.1668 and unknown genes or (fig|287.6655.peg.1669 and fig|287.6655.peg.1670)

138. fumarate reductase (rxn08528_c0), EC 1.3.99.1
   Fumarate + 2-Demethylmenaquinol 8 <-> Succinate + 2-Demethylmenaquinone 8  (cytosol_0)
   Genes: fig|287.6655.peg.1669 or (fig|287.6655.peg.1667 and fig|287.6655.peg.1668 and unknown genes or (fig|287.6655.peg.1669 and fig|287.6655.peg.1670)

139. quinone reductase (rxn08976_c0), EC 1.6.5.2, 1.6.5.3
   NADH + H+ + 2-Demethylmenaquinone 8 -> NAD + 2-Demethylmenaquinol 8  (cytosol_0)
   Genes: fig|287.6655.peg.4781 or fig|287.6655.peg.2844

140. Glycolate oxidase (rxn08657_c0)
   Glycolate + 2-Demethylmenaquinone 8 -> Glyoxalate + 2-Demethylmenaquinol 8  (cytosol_0)
   Genes: fig|287.6655.peg.5634 and fig|287.6655.peg.5635 and fig|287.6655.peg.5636

141. aldehyde dehydrogenase (glyoxylate, NAD) (rxn05734_c0)
   H2O + NAD + Glyoxalate <-> NADH + 2 H+ + Oxalate  (cytosol_0)
   Genes: fig|287.6655.peg.4423 or fig|287.6655.peg.3711 or fig|287.6655.peg.233 or fig|287.6655.peg.2098 or fig|287.6655.peg.4251 or fig|287.6655.peg.5591 or fig|287.6655.peg.388 or fig|287.6655.peg.2250

142. Glycolate oxidase (rxn08655_c0)
   Glycolate + Ubiquinone-8 <-> Glyoxalate + Ubiquinol-8  (cytosol_0)
   Genes: fig|287.6655.peg.5636 and fig|287.6655.peg.5635 and fig|287.6655.peg.5634

143. S-adenosylmethione:2-demethylmenaquinone methyltransferase (rxn10094_c0)
   2-Demethylmenaquinone 8 + S-Adenosyl-L-methionine -> Menaquinone 8 + S-Adenosyl-homocysteine + H+  (cytosol_0)
   Genes: unknown gene

144. S-Adenosyl-L-methionine:calmodulin-L-lysine N6-methyltransferase (rxn06570_c0), EC 2.1.1.60
   S-Adenosyl-L-methionine + Calmodulin L-lysine <-> S-Adenosyl-homocysteine + H+ + Calmodulin N6-methyl-L-lysine  (cytosol_0)
   Genes: fig|287.6655.peg.3357

145. S adenosyl L methionine E prop 1 ene 1 2 3 tricarboxylate 2 O methyltransferase (rxn04016_c0), EC 2.1.1.144
   S-Adenosyl-L-methionine + trans-Aconitate <-> S-Adenosyl-homocysteine + (E)-3-(Methoxycarbonyl)pent-2-enedioate  (cytosol_0)
   Genes: fig|287.6655.peg.2711

146. NADH dehydrogenase (menaquinone-8 & 0 protons) (rxn08971_c0), EC 1.6.5.3
   NADH + H+ + Menaquinone 8 -> NAD + Menaquinol 8  (cytosol_0)
   Genes: fig|287.6655.peg.2844 or fig|287.6655.peg.4781

147. Malate dehydrogenase (menaquinone 8 as acceptor) (rxn08901_c0), EC 1.1.99.16
   L-Malate + Menaquinone 8 -> Oxaloacetate + Menaquinol 8  (cytosol_0)
   Genes: fig|287.6655.peg.3654 or fig|287.6655.peg.4892

148. L-Lactate dehydrogenase (menaquinone) (rxn08793_c0), EC 1.1.2.3
   L-Lactate + Menaquinone 8 -> Pyruvate + Menaquinol 8  (cytosol_0)
   Genes: fig|287.6655.peg.2521 or fig|287.6655.peg.5028

149. 2-Acetolactate pyruvate-lyase (carboxylating) (rxn02185_c0), EC 2.2.1.6
   TPP + ALCTT <-> Pyruvate + 2-Hydroxyethyl-ThPP  (cytosol_0)
   Genes: fig|287.6655.peg.4949 and fig|287.6655.peg.4950

150. (S)-2-Aceto-2-hydroxybutanoate pyruvate-lyase (carboxylating) (rxn03194_c0), EC 2.2.1.6
   2-Oxobutyrate + 2-Hydroxyethyl-ThPP <-> TPP + 2-Aceto-2-hydroxybutanoate  (cytosol_0)
   Genes: fig|287.6655.peg.4949 and fig|287.6655.peg.4950

151. Glycolate oxidase (rxn08656_c0)
   Glycolate + Menaquinone 8 -> Glyoxalate + Menaquinol 8  (cytosol_0)
   Genes: fig|287.6655.peg.5636 and fig|287.6655.peg.5634 and fig|287.6655.peg.5635

152. Lysophospholipase L2 (2-acylglycerophosphotidate, n-C16:0) (rxn08820_c0), EC 3.1.1.5
   H2O + 2-hexadecanoyl-sn-glycerol 3-phosphate <-> 2 H+ + Glycerol-3-phosphate + Palmitate  (cytosol_0)
   Genes: fig|287.6655.peg.326 or fig|287.6655.peg.3494

153. glycerol-3-phosphate acyltransferase (C14:0) (rxn08547_c0), EC 2.3.1.15
   Glycerol-3-phosphate + Myristoyl-ACP -> ACP + 1-tetradecanoyl-sn-glycerol 3-phosphate  (cytosol_0)
   Genes: fig|287.6655.peg.3884

154. myristoyl-1-acylglycerol-3-phosphate O-acyltransferase (rxn10212_c0), EC 2.3.1.51
   H+ + Myristoyl-CoA + 1-tetradecanoyl-sn-glycerol 3-phosphate -> CoA + 1,2-ditetradecanoyl-sn-glycerol 3-phosphate  (cytosol_0)
   Genes: fig|287.6655.peg.380

155. CDP-diacylglycerol synthetase (n-C14:0) (rxn08307_c0), EC 2.7.7.41
   CTP + 1,2-ditetradecanoyl-sn-glycerol 3-phosphate <-> PPi + H+ + CDP-1,2-ditetradecanoylglycerol  (cytosol_0)
   Genes: fig|287.6655.peg.2679 or fig|287.6655.peg.3862

156. Phosphatidylserine syntase (n-C14:0) (rxn09206_c0), EC 2.7.8.8
   L-Serine + CDP-1,2-ditetradecanoylglycerol -> CMP + 2 H+ + phosphatidylserine ditetradecanoyl  (cytosol_0)
   Genes: fig|287.6655.peg.4947

157. Phosphatidylserine decarboxylase (n-C14:0) (rxn09198_c0), EC 4.1.1.65
   2 H+ + phosphatidylserine ditetradecanoyl <-> CO2 + phosphatidylethanolamine ditetradecanoyl  (cytosol_0)
   Genes: fig|287.6655.peg.5220

158. Phosphatidylglycerol synthase (n-C14:0) (rxn09109_c0), EC 2.7.8.5
   Glycerol-3-phosphate + CDP-1,2-ditetradecanoylglycerol <-> CMP + Phosphatidylglycerophosphate ditetradecanoyl  (cytosol_0)
   Genes: fig|287.6655.peg.2732

159. phosphatidylglycerol phosphate phosphatase (n-C14:0) (rxn09102_c0), EC 3.1.3.27
   H2O + Phosphatidylglycerophosphate ditetradecanoyl -> Phosphate + H+ + Phosphatidylglycerol ditetradecanoyl  (cytosol_0)
   Genes: fig|287.6655.peg.4278

160. diacylglycerol kinase (n-C14:0) (rxn08295_c0), EC 2.7.1.107
   ATP + 1,2-Diacyl-sn-glycerol ditetradecanoyl <-> ADP + 1,2-ditetradecanoyl-sn-glycerol 3-phosphate  (cytosol_0)
   Genes: fig|287.6655.peg.3814

161. Lysophospholipase L1 (2-acylglycerophosphotidate, n-C14:0) (periplasm) (rxn08797_c0), EC 3.1.1.5
   H2O + 1-tetradecanoyl-sn-glycerol 3-phosphate <-> H+ + Glycerol-3-phosphate + Myristic acid  (cytosol_0)
   Genes: fig|287.6655.peg.326 or fig|287.6655.peg.3494

162. glycerol-3-phosphate acyltransferase (C18:1) (rxn08552_c0), EC 2.3.1.15
   2 H+ + Glycerol-3-phosphate + Octadecenoyl-ACP -> ACP + 1-octadec-11-enoyl-sn-glycerol 3-phosphate  (cytosol_0)
   Genes: fig|287.6655.peg.3884

163. 1-octadec-7-enoyl-sn-glycerol 3-phosphate O-acyltransferase (n-C18:1) (rxn08089_c0), EC 2.3.1.51
   H+ + Octadecenoyl-ACP + 1-octadec-11-enoyl-sn-glycerol 3-phosphate -> ACP + 1,2-dioctadec-11-enoyl-sn-glycerol 3-phosphate  (cytosol_0)
   Genes: fig|287.6655.peg.380

164. diacylglycerol kinase (n-C18:1) (rxn08300_c0), EC 2.7.1.107
   ATP + 1,2-Diacyl-sn-glycerol dioctadec-11-enoyl <-> ADP + 1,2-dioctadec-11-enoyl-sn-glycerol 3-phosphate  (cytosol_0)
   Genes: fig|287.6655.peg.3814

165. CDP-diacylglycerol synthetase (n-C18:1) (rxn08312_c0), EC 2.7.7.41
   CTP + 1,2-dioctadec-11-enoyl-sn-glycerol 3-phosphate <-> PPi + H+ + CDP-1,2-dioctadec-11-enoylglycerol  (cytosol_0)
   Genes: fig|287.6655.peg.3862 or fig|287.6655.peg.2679

166. Phosphatidylserine syntase (n-C18:1) (rxn09211_c0), EC 2.7.8.8
   L-Serine + CDP-1,2-dioctadec-11-enoylglycerol -> CMP + 2 H+ + phosphatidylserine dioctadec-11-enoyl  (cytosol_0)
   Genes: fig|287.6655.peg.4947

167. Phosphatidylserine decarboxylase (n-C18:1) (rxn09203_c0), EC 4.1.1.65
   2 H+ + phosphatidylserine dioctadec-11-enoyl <-> CO2 + phosphatidylethanolamine dioctadec-11-enoyl  (cytosol_0)
   Genes: fig|287.6655.peg.5220

168. Phosphatidylglycerol synthase (n-C14:1) (rxn09110_c0), EC 2.7.8.5
   Glycerol-3-phosphate + CDP-1,2-ditetradec-7-enoylglycerol <-> CMP + Phosphatidylglycerophosphate ditetradec-7-enoyl  (cytosol_0)
   Genes: fig|287.6655.peg.2732

169. phosphatidylglycerol phosphate phosphatase (n-C14:1) (rxn09103_c0), EC 3.1.3.27
   H2O + Phosphatidylglycerophosphate ditetradec-7-enoyl -> Phosphate + H+ + Phosphatidylglycerol ditetradec-7-enoyl  (cytosol_0)
   Genes: fig|287.6655.peg.4278

170. Lysophospholipase L2 (2-acylglycerophosphotidate, n-C14:0) (rxn08818_c0), EC 3.1.1.5
   H2O + 2-tetradecanoyl-sn-glycerol 3-phosphate <-> 2 H+ + Glycerol-3-phosphate + Myristic acid  (cytosol_0)
   Genes: fig|287.6655.peg.3494 or fig|287.6655.peg.326

171. glycerol-3-phosphate acyltransferase (C14:1) (rxn08548_c0), EC 2.3.1.15
   2 H+ + Glycerol-3-phosphate + Tetradecenoyl-ACP -> ACP + 1-tetradec-7-enoyl-sn-glycerol 3-phosphate  (cytosol_0)
   Genes: fig|287.6655.peg.3884

172. Lysophospholipase L1 (2-acylglycerophosphotidate, n-C14:1) (periplasm) (rxn08798_c0), EC 3.1.1.5
   H2O + 1-tetradec-7-enoyl-sn-glycerol 3-phosphate -> 2 H+ + Glycerol-3-phosphate + tetradecenoate  (cytosol_0)
   Genes: fig|287.6655.peg.326 or fig|287.6655.peg.3494

173. glycerol 3 phosphate acyl coa acyltransferase 16 0 (rxn10202_c0), EC 2.3.1.15
   H+ + Glycerol-3-phosphate + Palmitoyl-CoA -> CoA + 1-hexadecanoyl-sn-glycerol 3-phosphate  (cytosol_0)
   Genes: fig|287.6655.peg.3884

174. 1-hexadecanoyl-sn-glycerol 3-phosphate O-acyltransferase (n-C16:0) (rxn08086_c0), EC 2.3.1.51
   H+ + Palmitoyl-ACP + 1-hexadecanoyl-sn-glycerol 3-phosphate -> ACP + 1,2-dihexadecanoyl-sn-glycerol 3-phosphate  (cytosol_0)
   Genes: fig|287.6655.peg.380

175. diacylglycerol kinase (n-C16:0) (rxn08297_c0), EC 2.7.1.107
   ATP + 1,2-Diacyl-sn-glycerol dihexadecanoyl <-> ADP + 1,2-dihexadecanoyl-sn-glycerol 3-phosphate  (cytosol_0)
   Genes: fig|287.6655.peg.3814

176. CDP-diacylglycerol synthetase (n-C16:0) (rxn08309_c0), EC 2.7.7.41
   CTP + 1,2-dihexadecanoyl-sn-glycerol 3-phosphate <-> PPi + H+ + CDP-1,2-dihexadecanoylglycerol  (cytosol_0)
   Genes: fig|287.6655.peg.3862 or fig|287.6655.peg.2679

177. Phosphatidylserine syntase (n-C16:0) (rxn09208_c0), EC 2.7.8.8
   L-Serine + CDP-1,2-dihexadecanoylglycerol -> CMP + 2 H+ + phosphatidylserine dihexadecanoyl  (cytosol_0)
   Genes: fig|287.6655.peg.4947

178. Phosphatidylserine decarboxylase (n-C16:0) (rxn09200_c0), EC 4.1.1.65
   2 H+ + phosphatidylserine dihexadecanoyl <-> CO2 + phosphatidylethanolamine dihexadecanoyl  (cytosol_0)
   Genes: fig|287.6655.peg.5220

179. palmitoyl-1-acylglycerol-3-phosphate O-acyltransferase (rxn10211_c0), EC 2.3.1.51
   Palmitoyl-CoA + 1-hexadecanoyl-sn-glycerol 3-phosphate -> CoA + 1,2-dihexadecanoyl-sn-glycerol 3-phosphate  (cytosol_0)
   Genes: fig|287.6655.peg.380

180. glycerol-3-phosphate acyltransferase (C16:1) (rxn08550_c0), EC 2.3.1.15
   2 H+ + Glycerol-3-phosphate + Hexadecenoyl-ACP -> ACP + 1-hexadec-9-enoyl-sn-glycerol 3-phosphate  (cytosol_0)
   Genes: fig|287.6655.peg.3884

181. 1-hexadec-7-enoyl-sn-glycerol 3-phosphate O-acyltransferase (n-C16:1) (rxn08087_c0), EC 2.3.1.51
   H+ + Hexadecenoyl-ACP + 1-hexadec-9-enoyl-sn-glycerol 3-phosphate -> ACP + 1,2-dihexadec-9-enoyl-sn-glycerol 3-phosphate  (cytosol_0)
   Genes: fig|287.6655.peg.380

182. CDP-diacylglycerol synthetase (n-C16:1) (rxn08310_c0), EC 2.7.7.41
   CTP + 1,2-dihexadec-9-enoyl-sn-glycerol 3-phosphate <-> PPi + H+ + CDP-1,2-dihexadec-9-enoylglycerol  (cytosol_0)
   Genes: fig|287.6655.peg.2679 or fig|287.6655.peg.3862

183. Phosphatidylserine syntase (n-C16:1) (rxn09209_c0), EC 2.7.8.8
   L-Serine + CDP-1,2-dihexadec-9-enoylglycerol -> CMP + 2 H+ + phosphatidylserine dihexadec-9-enoyl  (cytosol_0)
   Genes: fig|287.6655.peg.4947

184. Phosphatidylserine decarboxylase (n-C16:1) (rxn09201_c0), EC 4.1.1.65
   2 H+ + phosphatidylserine dihexadec-9-enoyl <-> CO2 + phosphatidylethanolamine dihexadec-9enoyl  (cytosol_0)
   Genes: fig|287.6655.peg.5220

185. Phosphatidylglycerol synthase (n-C16:1) (rxn09112_c0), EC 2.7.8.5
   Glycerol-3-phosphate + CDP-1,2-dihexadec-9-enoylglycerol <-> CMP + Phosphatidylglycerophosphate dihexadec-9-enoyl  (cytosol_0)
   Genes: fig|287.6655.peg.2732

186. phosphatidylglycerol phosphate phosphatase (n-C16:1) (rxn09105_c0), EC 3.1.3.27
   H2O + Phosphatidylglycerophosphate dihexadec-9-enoyl -> Phosphate + H+ + Phosphatidylglycerol dihexadec-9-enoyl  (cytosol_0)
   Genes: fig|287.6655.peg.4278

187. diacylglycerol kinase (n-C16:1) (rxn08298_c0), EC 2.7.1.107
   ATP + 1,2-Diacyl-sn-glycerol dihexadec-9-enoyl <-> ADP + 1,2-dihexadec-9-enoyl-sn-glycerol 3-phosphate  (cytosol_0)
   Genes: fig|287.6655.peg.3814

188. Lysophospholipase L1 (2-acylglycerophosphotidate, n-C16:1) (periplasm) (rxn08800_c0), EC 3.1.1.5
   H2O + 1-hexadec-9-enoyl-sn-glycerol 3-phosphate <-> 2 H+ + Glycerol-3-phosphate + hexadecenoate  (cytosol_0)
   Genes: fig|287.6655.peg.3494 or fig|287.6655.peg.326

189. glycerol-3-phosphate acyltransferase (C16:0) (rxn08549_c0), EC 2.3.1.15
   2 H+ + Glycerol-3-phosphate + Palmitoyl-ACP -> ACP + 1-hexadecanoyl-sn-glycerol 3-phosphate  (cytosol_0)
   Genes: fig|287.6655.peg.3884

190. Lysophospholipase L1 (2-acylglycerophosphoethanolamine, n-C16:1) (periplasm) (rxn08807_c0), EC 3.1.1.5
   H2O + 1-Acyl-sn-glycero-3-phosphoethanolamine hexadec-9-enoyl <-> H+ + Glycerophosphoethanolamine + hexadecenoate  (cytosol_0)
   Genes: fig|287.6655.peg.3494 or fig|287.6655.peg.326

191. Lysophospholipase L2 (2-acylglycerophosphoethanolamine, n-C12:0) (rxn08838_c0), EC 3.1.1.5
   H2O + 2-Acyl-sn-glycero-3-phosphoethanolamine dodecanoyl <-> H+ + Glycerophosphoethanolamine + ddca  (cytosol_0)
   Genes: fig|287.6655.peg.3494 or fig|287.6655.peg.326

192. Lysophospholipase L1 (2-acylglycerophosphoethanolamine, n-C18:1) (periplasm) (rxn08809_c0), EC 3.1.1.5
   H2O + L-2-Lysophosphatidylethanolamine <-> H+ + Glycerophosphoethanolamine + octadecenoate  (cytosol_0)
   Genes: fig|287.6655.peg.326 or fig|287.6655.peg.3494

193. Lysophospholipase L2 (2-acylglycerophosphoethanolamine, n-C16:0) (rxn08841_c0), EC 3.1.1.5
   H2O + 2-Acyl-sn-glycero-3-phosphoethanolamine (n-C16:0) <-> H+ + Palmitate + Glycerophosphoethanolamine  (cytosol_0)
   Genes: fig|287.6655.peg.326 or fig|287.6655.peg.3494

194. Lysophospholipase L1 (2-acylglycerophosphoglycerol, n-C16:0) (periplasm) (rxn08813_c0), EC 3.1.1.5
   H2O + 1-Acyl-sn-glycero-3-phosphoglycerol hexadecanoyl <-> H+ + Palmitate + Glycerophosphoglycerol  (cytosol_0)
   Genes: fig|287.6655.peg.326 or fig|287.6655.peg.3494

195. Lysophospholipase L2 (2-acylglycerophosphoglycerol, n-C16:0) (rxn08848_c0), EC 3.1.1.5
   H2O + 2-Acyl-sn-glycero-3-phosphoglycerol hexadecanoyl <-> H+ + Palmitate + Glycerophosphoglycerol  (cytosol_0)
   Genes: fig|287.6655.peg.3494 or fig|287.6655.peg.326

196. Lysophospholipase L1 (2-acylglycerophosphoethanolamine, n-C16:0) (periplasm) (rxn08806_c0), EC 3.1.1.5
   H2O + 1-Acyl-sn-glycero-3-phosphoethanolamine hexadecanoyl <-> H+ + Palmitate + Glycerophosphoethanolamine  (cytosol_0)
   Genes: fig|287.6655.peg.3494 or fig|287.6655.peg.326

197. Lysophospholipase L2 (2-acylglycerophosphoethanolamine, n-C18:1) (rxn08844_c0), EC 3.1.1.5
   H2O + 2-Acyl-sn-glycero-3-phosphoethanolamine octadec-11-enoyl <-> H+ + Glycerophosphoethanolamine + octadecenoate  (cytosol_0)
   Genes: fig|287.6655.peg.3494 or fig|287.6655.peg.326

198. Lysophospholipase L2 (2-acylglycerophosphoethanolamine, n-C14:0) (rxn08839_c0), EC 3.1.1.5
   H2O + 2-Acyl-sn-glycero-3-phosphoethanolamine tetradecanoyl <-> H+ + Glycerophosphoethanolamine + Myristic acid  (cytosol_0)
   Genes: fig|287.6655.peg.326 or fig|287.6655.peg.3494

199. Lysophospholipase L2 (2-acylglycerophosphoethanolamine, n-C18:0) (rxn08843_c0), EC 3.1.1.5
   H2O + 2-Acyl-sn-glycero-3-phosphoethanolamine (n-C18:0) <-> H+ + Glycerophosphoethanolamine + ocdca  (cytosol_0)
   Genes: fig|287.6655.peg.326 or fig|287.6655.peg.3494

200. Lysophospholipase L1 (2-acylglycerophosphoethanolamine, n-C14:0) (periplasm) (rxn08804_c0), EC 3.1.1.5
   H2O + 1-Acyl-sn-glycero-3-phosphoethanolamine tetradecanoyl <-> H+ + Glycerophosphoethanolamine + Myristic acid  (cytosol_0)
   Genes: fig|287.6655.peg.3494 or fig|287.6655.peg.326

201. Lysophospholipase L1 (2-acylglycerophosphoethanolamine, n-C12:0) (periplasm) (rxn08803_c0), EC 3.1.1.5
   H2O + 1-Acyl-sn-glycero-3-phosphoethanolamine dodecanoyl <-> H+ + Glycerophosphoethanolamine + ddca  (cytosol_0)
   Genes: fig|287.6655.peg.3494 or fig|287.6655.peg.326

202. Lysophospholipase L1 (2-acylglycerophosphoethanolamine, n-C14:1) (periplasm) (rxn08805_c0), EC 3.1.1.5
   H2O + 1-Acyl-sn-glycero-3-phosphoethanolamine tetradec-7-enoyl <-> H+ + Glycerophosphoethanolamine + tetradecenoate  (cytosol_0)
   Genes: fig|287.6655.peg.326 or fig|287.6655.peg.3494

203. Lysophospholipase L2 (2-acylglycerophosphoethanolamine, n-C16:1) (rxn08842_c0), EC 3.1.1.5
   H2O + 2-Acyl-sn-glycero-3-phosphoethanolamine hexadec-9-enoyl <-> H+ + Glycerophosphoethanolamine + hexadecenoate  (cytosol_0)
   Genes: fig|287.6655.peg.3494 or fig|287.6655.peg.326

204. Lysophospholipase L1 (2-acylglycerophosphoglycerol, n-C16:1) (periplasm) (rxn08814_c0), EC 3.1.1.5
   H2O + 1-Acyl-sn-glycero-3-phosphoglycerol hexadec-9-enoyl <-> H+ + Glycerophosphoglycerol + hexadecenoate  (cytosol_0)
   Genes: fig|287.6655.peg.3494 or fig|287.6655.peg.326

205. Glycerophosphodiester phosphodiesterase (Glycerophosphoglycerol) (rxn08669_c0), EC 3.1.4.46
   H2O + Glycerophosphoglycerol -> H+ + Glycerol-3-phosphate + Glycerol  (cytosol_0)
   Genes: fig|287.6655.peg.5050 or fig|287.6655.peg.3173

206. Lysophospholipase L2 (2-acylglycerophosphoglycerol, n-C12:0) (rxn08845_c0), EC 3.1.1.5
   H2O + 2-Acyl-sn-glycero-3-phosphoglycerol dodecanoyl <-> H+ + ddca + Glycerophosphoglycerol  (cytosol_0)
   Genes: fig|287.6655.peg.3494 or fig|287.6655.peg.326

207. Lysophospholipase L1 (2-acylglycerophosphoglycerol, n-C12:0) (periplasm) (rxn08810_c0), EC 3.1.1.5
   H2O + 1-Acyl-sn-glycero-3-phosphoglycerol dodecanoyl <-> H+ + ddca + Glycerophosphoglycerol  (cytosol_0)
   Genes: fig|287.6655.peg.3494 or fig|287.6655.peg.326

208. Lysophospholipase L1 (2-acylglycerophosphoglycerol, n-C18:0) (periplasm) (rxn08815_c0), EC 3.1.1.5
   H2O + 1-Acyl-sn-glycero-3-phosphoglycerol octadecanoyl <-> H+ + ocdca + Glycerophosphoglycerol  (cytosol_0)
   Genes: fig|287.6655.peg.3494 or fig|287.6655.peg.326

209. Lysophospholipase L2 (2-acylglycerophosphoglycerol, n-C18:0) (rxn08850_c0), EC 3.1.1.5
   H2O + 2-Acyl-sn-glycero-3-phosphoglycerol octadecanoyl <-> H+ + ocdca + Glycerophosphoglycerol  (cytosol_0)
   Genes: fig|287.6655.peg.3494 or fig|287.6655.peg.326

210. Lysophospholipase L1 (2-acylglycerophosphoglycerol, n-C14:1) (periplasm) (rxn08812_c0), EC 3.1.1.5
   H2O + 1-Acyl-sn-glycero-3-phosphoglycerol tetradec-7-enoyl <-> H+ + Glycerophosphoglycerol + tetradecenoate  (cytosol_0)
   Genes: fig|287.6655.peg.3494 or fig|287.6655.peg.326

211. Lysophospholipase L2 (2-acylglycerophosphoglycerol, n-C14:0) (rxn08846_c0), EC 3.1.1.5
   H2O + 2-Acyl-sn-glycero-3-phosphoglycerol tetradecanoyl <-> H+ + Glycerophosphoglycerol + Myristic acid  (cytosol_0)
   Genes: fig|287.6655.peg.326 or fig|287.6655.peg.3494

212. Lysophospholipase L2 (2-acylglycerophosphoglycerol, n-C18:1) (rxn08851_c0), EC 3.1.1.5
   H2O + 2-Acyl-sn-glycero-3-phosphoglycerol octadec-11-enoyl <-> H+ + Glycerophosphoglycerol + octadecenoate  (cytosol_0)
   Genes: fig|287.6655.peg.326 or fig|287.6655.peg.3494

213. Lysophospholipase L1 (2-acylglycerophosphoglycerol, n-C14:0) (periplasm) (rxn08811_c0), EC 3.1.1.5
   H2O + 1-Acyl-sn-glycero-3-phosphoglycerol tetradecanoyl <-> H+ + Glycerophosphoglycerol + Myristic acid  (cytosol_0)
   Genes: fig|287.6655.peg.326 or fig|287.6655.peg.3494

214. Lysophospholipase L1 (2-acylglycerophosphoglycerol, n-C18:1) (periplasm) (rxn08816_c0), EC 3.1.1.5
   H2O + 1-Acyl-sn-glycero-3-phosphoglycerol octadec-11-enoyl <-> H+ + Glycerophosphoglycerol + octadecenoate  (cytosol_0)
   Genes: fig|287.6655.peg.3494 or fig|287.6655.peg.326

215. Lysophospholipase L2 (2-acylglycerophosphoglycerol, n-C16:1) (rxn08849_c0), EC 3.1.1.5
   H2O + 2-Acyl-sn-glycero-3-phosphoglycerol hexadec-9-enoyl <-> H+ + Glycerophosphoglycerol + hexadecenoate  (cytosol_0)
   Genes: fig|287.6655.peg.326 or fig|287.6655.peg.3494

216. fatty-acid--CoA ligase (hexadecenoate), peroxisomal (rxn09450_c0)
   ATP + CoA + hexadecenoate -> PPi + AMP + Hexadecenoyl-CoA  (cytosol_0)
   Genes: fig|287.6655.peg.4079 or fig|287.6655.peg.3493 or fig|287.6655.peg.3492 or fig|287.6655.peg.1703

217. fatty-acid--CoA ligase (octadecenoate) (rxn09448_c0)
   ATP + CoA + octadecenoate -> PPi + AMP + Octadecenoyl-CoA  (cytosol_0)
   Genes: fig|287.6655.peg.4079 or fig|287.6655.peg.3493 or fig|287.6655.peg.3492 or fig|287.6655.peg.1703

218. 1-tetradec-7-enoyl-sn-glycerol 3-phosphate O-acyltransferase (n-C14:1) (rxn08085_c0), EC 2.3.1.51
   H+ + Tetradecenoyl-ACP + 1-tetradec-7-enoyl-sn-glycerol 3-phosphate -> ACP + 1,2-ditetradec-7-enoyl-sn-glycerol 3-phosphate  (cytosol_0)
   Genes: fig|287.6655.peg.380

219. diacylglycerol kinase (n-C14:1) (rxn08296_c0), EC 2.7.1.107
   ATP + 1,2-Diacyl-sn-glycerol ditetradec-7-enoyl <-> ADP + 1,2-ditetradec-7-enoyl-sn-glycerol 3-phosphate  (cytosol_0)
   Genes: fig|287.6655.peg.3814

220. CDP-diacylglycerol synthetase (n-C14:1) (rxn08308_c0), EC 2.7.7.41
   CTP + 1,2-ditetradec-7-enoyl-sn-glycerol 3-phosphate <-> PPi + H+ + CDP-1,2-ditetradec-7-enoylglycerol  (cytosol_0)
   Genes: fig|287.6655.peg.3862 or fig|287.6655.peg.2679

221. Phosphatidylserine syntase (n-C14:1) (rxn09207_c0), EC 2.7.8.8
   L-Serine + CDP-1,2-ditetradec-7-enoylglycerol -> CMP + 2 H+ + phosphatidylserine ditetradec-7-enoyl  (cytosol_0)
   Genes: fig|287.6655.peg.4947

222. Phosphatidylserine decarboxylase (n-C14:1) (rxn09199_c0), EC 4.1.1.65
   2 H+ + phosphatidylserine ditetradec-7-enoyl <-> CO2 + phosphatidylethanolamine ditetradec-7-enoyl  (cytosol_0)
   Genes: fig|287.6655.peg.5220

223. 1-octadecanoyl-sn-glycerol 3-phosphate O-acyltransferase (n-C18:0) (rxn08088_c0), EC 2.3.1.51
   2 H+ + Octadecanoyl-ACP + 1-octadecanoyl-sn-glycerol 3-phosphate -> ACP + 1,2-dioctadecanoyl-sn-glycerol 3-phosphate  (cytosol_0)
   Genes: fig|287.6655.peg.380

224. 7-methyl-octanoyl-ACP:malonyl-[acyl-carrier-protein] C-acyltransferase (decarboxylating) (rxn05392_c0), EC 2.3.1.0
   Malonyl-acyl-carrierprotein- + 7-methyl-octanoyl-ACP -> CO2 + ACP + 9-methyl-3-oxo-decanoyl-ACP  (cytosol_0)
   Genes: (fig|287.6655.peg.1447 or fig|287.6655.peg.3146) and fig|287.6655.peg.3531

225. 9-methyl-3-oxo-decanoyl-ACP:NADP+ oxidoreductase (rxn05393_c0), EC 1.1.1.0
   9-methyl-3-oxo-decanoyl-ACP + H+ + NADPH -> NADP + 9-methyl-3-hydroxy-decanoyl-ACP  (cytosol_0)
   Genes: unknown gene

226. 9-methyl-3-hydroxy-decanoyl-ACP hydro-lyase (rxn05394_c0), EC 4.2.1.0
   9-methyl-3-hydroxy-decanoyl-ACP -> H2O + 9-methyl-trans-dec-2-enoyl-ACP  (cytosol_0)
   Genes: unknown gene

227. 9-methyl-trans-dec-2-enoyl-ACP:NAD+ oxidoreductase (A-specific) (rxn05441_c0), EC 1.3.1.0
   NADH + H+ + 9-methyl-trans-dec-2-enoyl-ACP -> NAD + 9-methyl-decanoyl-ACP  (cytosol_0)
   Genes: fig|287.6655.peg.1904

228. 9-methyl-decanoyl-ACP:malonyl-[acyl-carrier-protein] C-acyltransferase (decarboxylating) (rxn05396_c0), EC 2.3.1.0
   Malonyl-acyl-carrierprotein- + 9-methyl-decanoyl-ACP -> CO2 + ACP + 11-methyl-3-oxo-dodecanoyl-ACP  (cytosol_0)
   Genes: (fig|287.6655.peg.3146 or fig|287.6655.peg.1447) and fig|287.6655.peg.3531

229. 11-methyl-3-oxo-dodecanoyl-ACP:NADP+ oxidoreductase (rxn05397_c0), EC 1.1.1.0
   H+ + NADPH + 11-methyl-3-oxo-dodecanoyl-ACP -> NADP + 11-methyl-3-hydroxy-dodecanoyl-ACP  (cytosol_0)
   Genes: unknown gene

230. 11-methyl-3-hydroxy-dodecanoyl-ACP hydro-lyase (rxn05398_c0), EC 4.2.1.0
   11-methyl-3-hydroxy-dodecanoyl-ACP -> H2O + 11-methyl-trans-dodec-2-enoyl-ACP  (cytosol_0)
   Genes: unknown gene

231. 11-methyl-trans-dodec-2-enoyl-ACP:NAD+ oxidoreductase (A-specific) (rxn05442_c0), EC 1.3.1.0
   NADH + H+ + 11-methyl-trans-dodec-2-enoyl-ACP -> NAD + 11-methyl-dodecanoyl-ACP  (cytosol_0)
   Genes: fig|287.6655.peg.1904

232. 11-methyl-dodecanoyl-ACP:malonyl-[acyl-carrier-protein] C-acyltransferase (decarboxylating) (rxn05400_c0), EC 2.3.1.0
   Malonyl-acyl-carrierprotein- + 11-methyl-dodecanoyl-ACP -> CO2 + ACP + 13-methyl-3-oxo-tetra-decanoyl-ACP  (cytosol_0)
   Genes: fig|287.6655.peg.3531 and (fig|287.6655.peg.3146 or fig|287.6655.peg.1447)

233. 13-methyl-3-oxo-tetra-decanoyl-ACP:NADP+ oxidoreductase (rxn05401_c0), EC 1.1.1.0
   NADPH + H+ + 13-methyl-3-oxo-tetra-decanoyl-ACP -> NADP + 13-methyl-3-hydroxy-tetra-decanoyl-ACP  (cytosol_0)
   Genes: unknown gene

234. 13-methyl-3-hydroxy-tetra-decanoyl-ACP hydro-lyase (rxn05402_c0), EC 4.2.1.0
   13-methyl-3-hydroxy-tetra-decanoyl-ACP -> 13-methyl-trans-tetra-dec-2-enoyl-ACP + H2O  (cytosol_0)
   Genes: unknown gene

235. 13-methyl-trans-tetra-dec-2-enoyl-ACP:NAD+ oxidoreductase (A-specific) (rxn05443_c0), EC 1.3.1.0
   NADH + H+ + 13-methyl-trans-tetra-dec-2-enoyl-ACP -> NAD + 13-methyl-tetra-decanoyl-ACP  (cytosol_0)
   Genes: fig|287.6655.peg.1904

236. 13-methyl-tetra-decanoyl-ACP:malonyl-[acyl-carrier-protein] C-acyltransferase (decarboxylating) (rxn05404_c0), EC 2.3.1.0
   Malonyl-acyl-carrierprotein- + 13-methyl-tetra-decanoyl-ACP -> CO2 + ACP + 15-methyl-3-oxo-hexa-decanoyl-ACP  (cytosol_0)
   Genes: fig|287.6655.peg.3531 and (fig|287.6655.peg.1447 or fig|287.6655.peg.3146)

237. 15-methyl-3-oxo-hexa-decanoyl-ACP:NADP+ oxidoreductase (rxn05405_c0), EC 1.1.1.0
   15-methyl-3-oxo-hexa-decanoyl-ACP + NADPH + H+ -> 15-methyl-3-hydroxy-hexa-decanoyl-ACP + NADP  (cytosol_0)
   Genes: unknown gene

238. 15-methyl-3-hydroxy-hexa-decanoyl-ACP hydro-lyase (rxn05406_c0), EC 4.2.1.0
   15-methyl-3-hydroxy-hexa-decanoyl-ACP -> 15-methyl-trans-hexa-dec-2-enoyl-ACP + H2O  (cytosol_0)
   Genes: unknown gene

239. 15-methyl-trans-hexa-dec-2-enoyl-ACP:NAD+ oxidoreductase (A-specific) (rxn05444_c0), EC 1.3.1.0
   NADH + H+ + 15-methyl-trans-hexa-dec-2-enoyl-ACP -> NAD + 15-methyl-hexa-decanoyl-ACP  (cytosol_0)
   Genes: fig|287.6655.peg.1904

240. 6-methyl-octanoyl-ACP:malonyl-[acyl-carrier-protein] C-acyltransferase (decarboxylating) (rxn05367_c0), EC 2.3.1.0
   Malonyl-acyl-carrierprotein- + 6-methyl-octanoyl-ACP -> CO2 + ACP + 8-methyl-3-oxo-decanoyl-ACP  (cytosol_0)
   Genes: (fig|287.6655.peg.3146 or fig|287.6655.peg.1447) and fig|287.6655.peg.3531

241. 8-methyl-3-oxo-decanoyl-ACP:NADP+ oxidoreductase (rxn05368_c0), EC 1.1.1.0
   NADPH + H+ + 8-methyl-3-oxo-decanoyl-ACP -> 8-methyl-3-hydroxy-decanoyl-ACP + NADP  (cytosol_0)
   Genes: unknown gene

242. 8-methyl-3-hydroxy-decanoyl-ACP hydro-lyase (rxn05369_c0), EC 4.2.1.0
   8-methyl-3-hydroxy-decanoyl-ACP -> 8-methyl-trans-dec-2-enoyl-ACP + H2O  (cytosol_0)
   Genes: unknown gene

243. 8-methyl-trans-dec-2-enoyl-ACP:NAD+ oxidoreductase (A-specific) (rxn05435_c0), EC 1.3.1.0
   NADH + H+ + 8-methyl-trans-dec-2-enoyl-ACP -> NAD + 8-methyl-decanoyl-ACP  (cytosol_0)
   Genes: fig|287.6655.peg.1904

244. 8-methyl-decanoyl-ACP:malonyl-[acyl-carrier-protein] C-acyltransferase (decarboxylating) (rxn05371_c0), EC 2.3.1.0
   Malonyl-acyl-carrierprotein- + 8-methyl-decanoyl-ACP -> CO2 + ACP + 10-methyl-3-oxo-dodecanoyl-ACP  (cytosol_0)
   Genes: (fig|287.6655.peg.1447 or fig|287.6655.peg.3146) and fig|287.6655.peg.3531

245. 10-methyl-3-oxo-dodecanoyl-ACP:NADP+ oxidoreductase (rxn05372_c0), EC 1.1.1.0
   NADPH + 10-methyl-3-oxo-dodecanoyl-ACP + H+ -> 10-methyl-3-hydroxy-dodecanoyl-ACP + NADP  (cytosol_0)
   Genes: unknown gene

246. 10-methyl-3-hydroxy-dodecanoyl-ACP hydro-lyase (rxn05373_c0), EC 4.2.1.0
   10-methyl-3-hydroxy-dodecanoyl-ACP -> 10-methyl-trans-dodec-2-enoyl-ACP + H2O  (cytosol_0)
   Genes: unknown gene

247. 10-methyl-trans-dodec-2-enoyl-ACP:NAD+ oxidoreductase (A-specific) (rxn05436_c0), EC 1.3.1.0
   NADH + H+ + 10-methyl-trans-dodec-2-enoyl-ACP -> NAD + 10-methyl-dodecanoyl-ACP  (cytosol_0)
   Genes: fig|287.6655.peg.1904

248. 10-methyl-dodecanoyl-ACP:malonyl-[acyl-carrier-protein] C-acyltransferase (decarboxylating) (rxn05375_c0), EC 2.3.1.0
   Malonyl-acyl-carrierprotein- + 10-methyl-dodecanoyl-ACP -> CO2 + ACP + 12-methyl-3-oxo-tetra-decanoyl-ACP  (cytosol_0)
   Genes: fig|287.6655.peg.3531 and (fig|287.6655.peg.1447 or fig|287.6655.peg.3146)

249. 12-methyl-3-oxo-tetra-decanoyl-ACP:NADP+ oxidoreductase (rxn05376_c0), EC 1.1.1.0
   NADPH + 12-methyl-3-oxo-tetra-decanoyl-ACP + H+ -> 12-methyl-3-hydroxy-tetra-decanoyl-ACP + NADP  (cytosol_0)
   Genes: unknown gene

250. 12-methyl-3-hydroxy-tetra-decanoyl-ACP hydro-lyase (rxn05377_c0), EC 4.2.1.0
   12-methyl-3-hydroxy-tetra-decanoyl-ACP -> H2O + 12-methyl-trans-tetra-dec-2-enoyl-ACP  (cytosol_0)
   Genes: unknown gene

251. 12-methyl-trans-tetra-dec-2-enoyl-ACP:NAD+ oxidoreductase (A-specific) (rxn05437_c0), EC 1.3.1.0
   NADH + H+ + 12-methyl-trans-tetra-dec-2-enoyl-ACP -> NAD + 12-methyl-tetra-decanoyl-ACP  (cytosol_0)
   Genes: fig|287.6655.peg.1904

252. 12-methyl-tetra-decanoyl-ACP:malonyl-[acyl-carrier-protein] C-acyltransferase (decarboxylating) (rxn05379_c0), EC 2.3.1.0
   Malonyl-acyl-carrierprotein- + 12-methyl-tetra-decanoyl-ACP -> CO2 + ACP + 14-methyl-3-oxo-hexa-decanoyl-ACP  (cytosol_0)
   Genes: (fig|287.6655.peg.3146 or fig|287.6655.peg.1447) and fig|287.6655.peg.3531

253. 14-methyl-3-oxo-hexa-decanoyl-ACP:NADP+ oxidoreductase (rxn05380_c0), EC 1.1.1.0
   NADPH + 14-methyl-3-oxo-hexa-decanoyl-ACP + H+ -> 14-methyl-3-hydroxy-hexa-decanoyl-ACP + NADP  (cytosol_0)
   Genes: unknown gene

254. 14-methyl-3-hydroxy-hexa-decanoyl-ACP hydro-lyase (rxn05381_c0), EC 4.2.1.0
   14-methyl-3-hydroxy-hexa-decanoyl-ACP -> 14-methyl-trans-hexa-dec-2-enoyl-ACP + H2O  (cytosol_0)
   Genes: unknown gene

255. 14-methyl-trans-hexa-dec-2-enoyl-ACP:NAD+ oxidoreductase (A-specific) (rxn05438_c0), EC 1.3.1.0
   NADH + H+ + 14-methyl-trans-hexa-dec-2-enoyl-ACP -> NAD + 14-methyl-hexa-decanoyl-ACP  (cytosol_0)
   Genes: fig|287.6655.peg.1904

256. 4-methyl-pentanoyl-ACP:malonyl-[acyl-carrier-protein] C-acyltransferase (decarboxylating) (rxn05413_c0), EC 2.3.1.0
   Malonyl-acyl-carrierprotein- + 4-methyl-pentanoyl-ACP -> CO2 + ACP + 6-methyl-3-oxo-heptanoyl-ACP  (cytosol_0)
   Genes: (fig|287.6655.peg.1447 or fig|287.6655.peg.3146) and fig|287.6655.peg.3531

257. 6-methyl-heptanoyl-ACP:malonyl-[acyl-carrier-protein] C-acyltransferase (decarboxylating) (rxn05417_c0), EC 2.3.1.0
   Malonyl-acyl-carrierprotein- + 6-methyl-heptanoyl-ACP -> CO2 + ACP + 8-methyl-3-oxo-nonanoyl-ACP  (cytosol_0)
   Genes: fig|287.6655.peg.3531 and (fig|287.6655.peg.3146 or fig|287.6655.peg.1447)

258. 12-methyl-tridecanoyl-ACP:malonyl-[acyl-carrier-protein] C-acyltransferase (decarboxylating) (rxn05429_c0), EC 2.3.1.0
   Malonyl-acyl-carrierprotein- + 12-methyl-tridecanoyl-ACP -> CO2 + ACP + 14-methyl-3-oxo-pentadecanoyl-ACP  (cytosol_0)
   Genes: (fig|287.6655.peg.1447 or fig|287.6655.peg.3146) and fig|287.6655.peg.3531

259. 5-methyl-hexanoyl-ACP:malonyl-[acyl-carrier-protein] C-acyltransferase (decarboxylating) (rxn05388_c0), EC 2.3.1.0
   Malonyl-acyl-carrierprotein- + 5-methyl-hexanoyl-ACP -> CO2 + ACP + 7-methyl-3-oxo-octanoyl-ACP  (cytosol_0)
   Genes: fig|287.6655.peg.3531 and (fig|287.6655.peg.1447 or fig|287.6655.peg.3146)

260. 7-methyl-3-oxo-octanoyl-ACP:NADP+ oxidoreductase (rxn05389_c0), EC 1.1.1.0
   7-methyl-3-oxo-octanoyl-ACP + H+ + NADPH -> NADP + 7-methyl-3-hydroxy-octanoyl-ACP  (cytosol_0)
   Genes: unknown gene

261. 7-methyl-3-hydroxy-octanoyl-ACP hydro-lyase (rxn05390_c0), EC 4.2.1.0
   7-methyl-3-hydroxy-octanoyl-ACP -> 7-methyl-trans-oct-2-enoyl-ACP + H2O  (cytosol_0)
   Genes: unknown gene

262. 7-methyl-trans-oct-2-enoyl-ACP:NAD+ oxidoreductase (A-specific) (rxn05440_c0), EC 1.3.1.0
   NADH + H+ + 7-methyl-trans-oct-2-enoyl-ACP -> NAD + 7-methyl-octanoyl-ACP  (cytosol_0)
   Genes: fig|287.6655.peg.1904

263. 4-methyl-hexanoyl-ACP:malonyl-[acyl-carrier-protein] C-acyltransferase (decarboxylating) (rxn05363_c0), EC 2.3.1.0
   Malonyl-acyl-carrierprotein- + 4-methyl-hexanoyl-ACP -> CO2 + ACP + 6-methyl-3-oxo-octanoyl-ACP  (cytosol_0)
   Genes: fig|287.6655.peg.3531 and (fig|287.6655.peg.3146 or fig|287.6655.peg.1447)

264. 6-methyl-3-oxo-octanoyl-ACP:NADP+ oxidoreductase (rxn05364_c0), EC 1.1.1.0
   6-methyl-3-oxo-octanoyl-ACP + H+ + NADPH -> NADP + 6-methyl-3-hydroxy-octanoyl-ACP  (cytosol_0)
   Genes: unknown gene

265. 6-methyl-3-hydroxy-octanoyl-ACP hydro-lyase (rxn05365_c0), EC 4.2.1.0
   6-methyl-3-hydroxy-octanoyl-ACP -> 6-methyl-trans-oct-2-enoyl-ACP + H2O  (cytosol_0)
   Genes: unknown gene

266. 6-methyl-trans-oct-2-enoyl-ACP:NAD+ oxidoreductase (A-specific) (rxn05434_c0), EC 1.3.1.0
   NADH + H+ + 6-methyl-trans-oct-2-enoyl-ACP -> NAD + 6-methyl-octanoyl-ACP  (cytosol_0)
   Genes: fig|287.6655.peg.1904

267. 3-Oxooctodecanoyl-ACP:malonyl-[acyl-carrier-protein] C-acyltransferase (decarboxylating) (rxn05460_c0), EC 2.3.1.0
   hexadecanoyl-acp + Malonyl-acyl-carrierprotein- -> CO2 + ACP + 3-Oxooctodecanoyl-ACP  (cytosol_0)
   Genes: (fig|287.6655.peg.3146 or fig|287.6655.peg.1447) and fig|287.6655.peg.3531

268. 8-methyl-nonanoyl-ACP:malonyl-[acyl-carrier-protein] C-acyltransferase (decarboxylating) (rxn05421_c0), EC 2.3.1.0
   Malonyl-acyl-carrierprotein- + 8-methyl-nonanoyl-ACP -> CO2 + ACP + 10-methyl-3-oxo-undecanoyl-ACP  (cytosol_0)
   Genes: fig|287.6655.peg.3531 and (fig|287.6655.peg.1447 or fig|287.6655.peg.3146)

269. 10-methyl-undecanoyl-ACP:malonyl-[acyl-carrier-protein] C-acyltransferase (decarboxylating) (rxn05425_c0), EC 2.3.1.0
   Malonyl-acyl-carrierprotein- + 10-methyl-undecanoyl-ACP -> CO2 + ACP + 12-methyl-3-oxo-tridecanoyl-ACP  (cytosol_0)
   Genes: fig|287.6655.peg.3531 and (fig|287.6655.peg.3146 or fig|287.6655.peg.1447)

270. Fatty acid biosynthesis n C18 0 (rxn10954_c0)
   7 Malonyl-acyl-carrierprotein- + Acetoacetyl-ACP + 15 H+ + 16 NADPH -> 16 NADP + 8 H2O + 7 ACP + 7 CO2 + Octadecanoyl-ACP  (cytosol_0)
   Genes: unknown gene

271. 5-methyl-3-oxo-hexanoyl-ACP:NADP+ oxidoreductase (rxn05385_c0), EC 1.1.1.0
   5-methyl-3-oxo-hexanoyl-ACP + H+ + NADPH -> 5-methyl-3-hydroxy-hexanoyl-ACP + NADP  (cytosol_0)
   Genes: unknown gene

272. 5-methyl-3-hydroxy-hexanoyl-ACP hydro-lyase (rxn05386_c0), EC 4.2.1.0
   5-methyl-3-hydroxy-hexanoyl-ACP -> 5-methyl-trans-hex-2-enoyl-ACP + H2O  (cytosol_0)
   Genes: unknown gene

273. 5-methyl-trans-hex-2-enoyl-ACP:NAD+ oxidoreductase (A-specific) (rxn05439_c0), EC 1.3.1.0
   NADH + H+ + 5-methyl-trans-hex-2-enoyl-ACP -> NAD + 5-methyl-hexanoyl-ACP  (cytosol_0)
   Genes: fig|287.6655.peg.1904

274. 4-methyl-3-oxo-hexanoyl-ACP:NADP+ oxidoreductase (rxn05360_c0), EC 1.1.1.0
   H+ + NADPH + 4-methyl-3-oxo-hexanoyl-ACP -> NADP + 4-methyl-3-hydroxy-hexanoyl-ACP  (cytosol_0)
   Genes: unknown gene

275. 4-methyl-3-hydroxy-hexanoyl-ACP hydro-lyase (rxn05361_c0), EC 4.2.1.0
   4-methyl-3-hydroxy-hexanoyl-ACP -> H2O + 4-methyl-trans-hex-2-enoyl-ACP  (cytosol_0)
   Genes: unknown gene